KBase model GCF_000827125.1: Cofactor and Prosthetic Group Biosynthesis
Organism: Geoalkalibacter subterraneus
5 reactions and 8 genes.
The model file names no subsystems; reactions are grouped by the subsystem or pathway that their identifiers have in BiGG, VMH, KEGG or MetaCyc, so a group may be only a fragment of its pathway.

1. Biotin synthase (rxn08180_c0), EC 2.8.1.6
   S-Adenosyl-L-methionine + S + Dethiobiotin → L-Methionine + H+ + BIOT + 5'-Deoxyadenosine  (cytosol)
   Genes: GSUB_RS09030 and GSUB_RS07485

2. 2C-methyl-D-erythritol 2,4 cyclodiphosphate dehydratase (rxn05293_c0)
   NADH + H+ + 2-C-methyl-D-erythritol2-4-cyclodiphosphate → H2O + NAD + 1-Hydroxy-2-methyl-2-butenyl 4-diphosphate  (cytosol)
   Genes: GSUB_RS12805

3. thiazole phosphate synthesis (rxn09310_c0)
   ATP + L-Tyrosine + L-Cysteine + 1-deoxy-D-xylulose5-phosphate → H2O + CO2 + PPi + AMP + L-Alanine + 2 H+ + 4-Methyl-5--2-phosphoethyl-thiazole + 4-Hydroxy-benzylalcohol  (cytosol)
   Genes: GSUB_RS11890 and GSUB_RS06420 and GSUB_RS11880 and GSUB_RS11465

4. Cobalt-precorrin-2 C(20)-methyltransferase (rxn04046_c0), EC 2.1.1.151
   S-Adenosyl-L-methionine + 2 H+ + Cobalt-precorrin 2 ⇌ S-Adenosyl-homocysteine + Cobalt-precorrin 3  (cytosol)
   Genes: GSUB_RS01415

5. S-adenosylmethione:2-demethylmenaquinone methyltransferase (rxn10094_c0)
   S-Adenosyl-L-methionine + 2-Demethylmenaquinone 8 → S-Adenosyl-homocysteine + H+ + Menaquinone 8  (cytosol)